One subsystem of Generated from BioCyc Pathway/Genome Database (streppneumo/isp), a genome-scale metabolic model of an organism or community that the file does not name: 7 reactions.
The model file names no subsystems; reactions are grouped by the subsystem or pathway that their identifiers have in BiGG, VMH, KEGG or MetaCyc, so a group may be only a fragment of its pathway.

- UDP-N-acetylmuramoyl-L-alanyl-gamma-D-glutamyl-L-lysyl-D-alanine: C37H57N8O25P2 + di-trans,octa-cis-undecaprenyl phosphate: C55H89O4P -> N-acetylmuramoyl-L-alanyl-gamma-D-glutamyl-L-lysyl- D-alanyl-diphosphoundecaprenol: C83H135N6O20P2 + uridine-5'-monophosphate: C9H11N2O9P in the CCO-CYTOSOL. RXN-11347, no gene assigned.
- N-acetylmuramoyl-L-alanyl-gamma-D-glutamyl-L-lysyl- D-alanyl-diphosphoundecaprenol: C83H135N6O20P2 + UDP-N-acetyl-alpha-D-glucosamine: C17H25N3O17P2 -> H+: H + N-acetylmuramoyl-L-alanyl-D-glutamyl-L-lysyl-D-alanine-diphosphoundecaprenyl-N-acetylglucosamine: C91H148N7O25P2 + UDP: C9H11N2O12P2 in the CCO-CYTOSOL. RXN-11346, no gene assigned.
- H+: H + N-acetylmuramoyl-L-alanyl-D-glutamyl-L-lysyl-D-alanine-diphosphoundecaprenyl-N-acetylglucosamine: C91H148N7O25P2 + ammonia: H3N -> N-acetylmuramoyl-L-alanyl-D-isoglutaminyl-L-lysyl-D-alanyl-diphosphoundecaprenyl-N-acetylglucosamine: C91H150N8O24P2 + H2O: H2O in the CCO-CYTOSOL. RXN-11345, no gene assigned.
- N-acetylmuramoyl-L-alanyl-D-isoglutaminyl-L-lysyl-D-alanyl-diphosphoundecaprenyl-N-acetylglucosamine: C91H150N8O24P2 + D-aspartate: C4H6NO4 + ATP: C10H12N5O13P3 -> H+: H + N-acetylmuramoyl-L-alanyl-D-isoglutaminyl-N-(beta-D-asparatyl)-L-lysyl-D-alanine-diphosphoundecaprenyl-N-acetylglucosamine: C95H154N9O27P2 + ADP: C10H12N5O10P2 + phosphate: HO4P in the CCO-CYTOSOL. RXN-11344, no gene assigned.
- N-acetylmuramoyl-L-alanyl-D-isoglutaminyl-N-(beta-D-asparatyl)-L-lysyl-D-alanine-diphosphoundecaprenyl-N-acetylglucosamine: C95H154N9O27P2 + ammonium: H4N -> N-acetylmuramoyl-L-alanyl-D-isoglutaminyl-N-(beta-D-asparaginyl)-L-lysyl-D-alanine-diphosphoundecaprenyl-N-acetylglucosamine: C95H156N10O26P2 + H2O: H2O in the CCO-CYTOSOL. RXN-11343, no gene assigned.
- 2 N-acetylmuramoyl-L-alanyl-D-isoglutaminyl-N-(beta-D-asparaginyl)-L-lysyl-D-alanine-diphosphoundecaprenyl-N-acetylglucosamine: C95H156N10O26P2 -> H+: H + a peptidoglycan dimer (tetrapeptide): C135H222N20O45P2 + di-trans,octa-cis-undecaprenyl diphosphate: C55H89O7P2 in the CCO-CYTOSOL. RXN-11348, no gene assigned.
- 2 a peptidoglycan dimer (tetrapeptide): C135H222N20O45P2 + 3 H2O: H2O -> H+: H + a peptidoglycan tetramer with L,D cross-links (L-lys-D-Asn-L-Lys): C203H332N36O78P2 + di-trans,octa-cis-undecaprenyl diphosphate: C55H89O7P2 + 4 D-alanine: C3H7NO2 in the CCO-CYTOSOL. RXN-11349, no gene assigned.

Subsystem: peptidoglycan biosynthesis V (beta-lactam resistance)